# beta-Lactam resistance - Lacticaseibacillus rhamnosus Lc 705
KEGG pathway lrl01501
Organism: Lacticaseibacillus rhamnosus Lc 705 (Prokaryotes > Bacteria > Bacilli > Lacticaseibacillus)
Genes are placed on KEGG's reference pathway by orthology. The organism may not use every step.
Class: Human Diseases > Drug resistance: antimicrobial

[Interactions and regulation (reference wiring, genes placed by orthology)]
  beta-Lactam antibiotics inhibits pbp1A, pbp1B and pbp2A.
  beta-Lactam antibiotics indirectly activates oppA group (oppA, oppB, oppC, oppD, oppF).
  oppA group indirectly activates nagZ.

[Genes]
  nagZ (LC705_p00073): Beta-N-acetylhexosaminidase (GH3) [K01207; EC 3.2.1.52]
  oppA (LC705_00195): ABC transporter, oligopeptide-binding protein [K15580]
  oppA (LC705_00344): ABC transporter, oligopeptide-binding protein [K15580]
  oppA (LC705_01242): ABC transporter, oligopeptide-binding protein [K15580]
  oppA (LC705_01935): ABC transporter, oligopeptide transporter periplasmic component [K15580]
  oppA (LC705_02061): ABC transporter, oligopeptide-binding protein [K15580]
  oppA (LC705_02789): ABC transporter, oligopeptide transporter periplasmic component [K15580]
  oppB (LC705_01934): ABC transporter, oligopeptide transported permease component [K15581]
  oppB (LC705_02060): ABC transporter, oligopeptide transporter permease protein [K15581]
  oppC (LC705_01933): ABC transporter, oligopeptide transported permease component [K15582]
  oppC (LC705_02059): ABC transporter, oligopeptide transporter permease protein [K15582]
  oppD (LC705_01931): ABC transporter, oligopeptide transporter ATPase component [K15583]
  oppD (LC705_02058): ABC transporter, oligopeptide transporter ATPase component [K15583]
  oppF (LC705_01930): ABC transporter, oligopeptide transporter ATPase component [K10823]
  oppF (LC705_02057): ABC transporter, oligopeptide transporter ATPase component [K10823]
  pbp1A (LC705_01502): Penicillin-binding protein 1A [K05366; EC 2.4.99.28, 3.4.16.4]
  pbp1B (LC705_00788): Membrane carboxypeptidase, penicillin-binding protein 1B [K03693]
  pbp2A (LC705_01766): Membrane carboxypeptidase, penicillin-binding protein 2A [K12555; EC 2.4.99.28, 3.4.16.4]
